Histidine metabolism - Bacillus sp. FCW2
KEGG pathway bafc00340
Organism: Bacillus sp. FCW2 (Prokaryotes > Bacteria > Bacilli > Bacillus)
The steps and any description are KEGG's general ones. This genome's genes are matched to them by orthology.
Only part of this genome's gene assignments is listed here.
Class: Metabolism > Amino acid metabolism

[Histidine biosynthesis, PRPP => histidine (module M00026, complete in this genome)]
(1) 5-Phospho-alpha-D-ribose 1-diphosphate <=> 1-(5-Phospho-D-ribosyl)-ATP. 1-(5-Phospho-D-ribosyl)-ATP + Diphosphate <=> ATP + 5-Phospho-alpha-D-ribose 1-diphosphate (R01071, EC 2.4.2.17). Catalysed by ATP phosphoribosyltransferase: hisG (K3G25_16445).
(2) 1-(5-Phospho-D-ribosyl)-ATP => Phosphoribosyl-AMP. 1-(5-Phospho-D-ribosyl)-ATP + H2O <=> Phosphoribosyl-AMP + Diphosphate (R04035, EC 3.6.1.31). Catalysed by phosphoribosyl-AMP cyclohydrolase / phosphoribosyl-ATP pyrophosphohydrolase: hisIE (K3G25_16475).
(3) Phosphoribosyl-AMP => 5-(5-Phospho-D-ribosylaminoformimino)-1-(5-phosphoribosyl)-imidazole-4-carboxamide. Phosphoribosyl-AMP + H2O <=> 5-(5-Phospho-D-ribosylaminoformimino)-1-(5-phosphoribosyl)-imidazole-4-carboxamide (R04037, EC 3.5.4.19). Catalysed by phosphoribosyl-AMP cyclohydrolase / phosphoribosyl-ATP pyrophosphohydrolase: hisIE.
(4) 5-(5-Phospho-D-ribosylaminoformimino)-1-(5-phosphoribosyl)-imidazole-4-carboxamide <=> N-(5'-Phospho-D-1'-ribulosylformimino)-5-amino-1-(5''-phospho-D-ribosyl)-4-imidazolecarboxamide (R04640, EC 5.3.1.16). Catalysed by phosphoribosylformimino-5-aminoimidazole carboxamide ribotide isomerase: hisA (K3G25_16465).
(5) N-(5'-Phospho-D-1'-ribulosylformimino)-5-amino-1-(5''-phospho-D-ribosyl)-4-imidazolecarboxamide => D-erythro-1-(Imidazol-4-yl)glycerol 3-phosphate. N-(5'-Phospho-D-1'-ribulosylformimino)-5-amino-1-(5''-phospho-D-ribosyl)-4-imidazolecarboxamide + L-Glutamine <=> D-erythro-1-(Imidazol-4-yl)glycerol 3-phosphate + 1-(5'-Phosphoribosyl)-5-amino-4-imidazolecarboxamide + L-Glutamate (R04558, EC 4.3.2.10). Catalysed by imidazole glycerol-phosphate synthase subunit HisF: hisF (K3G25_16470); imidazole glycerol-phosphate synthase subunit HisH: hisH (K3G25_16460).
(6) D-erythro-1-(Imidazol-4-yl)glycerol 3-phosphate => 3-(Imidazol-4-yl)-2-oxopropyl phosphate. D-erythro-1-(Imidazol-4-yl)glycerol 3-phosphate <=> 3-(Imidazol-4-yl)-2-oxopropyl phosphate + H2O (R03457, EC 4.2.1.19). Catalysed by imidazoleglycerol-phosphate dehydratase: hisB (K3G25_16455).
(7) 3-(Imidazol-4-yl)-2-oxopropyl phosphate <=> L-Histidinol phosphate. L-Histidinol phosphate + 2-Oxoglutarate <=> 3-(Imidazol-4-yl)-2-oxopropyl phosphate + L-Glutamate (R03243, EC 2.6.1.9). Catalysed by histidinol-phosphate aminotransferase: hisC (K3G25_07085).
(8) L-Histidinol phosphate => L-Histidinol. L-Histidinol phosphate + H2O <=> L-Histidinol + Orthophosphate (R03013, EC 3.1.3.15). Catalysed by histidinol-phosphatase (PHP family): hisJ (K3G25_04090).
(9) L-Histidinol => L-Histidinal. L-Histidinol + NAD+ <=> L-Histidinal + NADH + H+ (R03012, EC 1.1.1.23). Catalysed by histidinol dehydrogenase: hisD (K3G25_16450).
(10) L-Histidinal => L-Histidine. L-Histidinal + H2O + NAD+ <=> L-Histidine + NADH + H+ (R01163, EC 1.1.1.23). Catalysed by histidinol dehydrogenase: hisD.

[Histidine degradation, histidine => N-formiminoglutamate => glutamate (module M00045, complete in this genome)]
(1) L-Histidine => Urocanate. L-Histidine <=> Urocanate + Ammonia (R01168, EC 4.3.1.3). Catalysed by histidine ammonia-lyase: hutH (K3G25_11245).
(2) Urocanate => 4-Imidazolone-5-propanoate. 4-Imidazolone-5-propanoate <=> Urocanate + H2O (R02914, EC 4.2.1.49). Catalysed by urocanate hydratase: hutU (K3G25_11240).
(3) 4-Imidazolone-5-propanoate => N-Formimino-L-glutamate. 4-Imidazolone-5-propanoate + H2O <=> N-Formimino-L-glutamate (R02288, EC 3.5.2.7). Catalysed by imidazolonepropionase: hutI (K3G25_11235).
(4) N-Formimino-L-glutamate => N-Formyl-L-glutamate. Reaction R02286.
(5) N-Formyl-L-glutamate => L-Glutamate. Reaction R00525.
- Alternative to steps 4-5: N-Formimino-L-glutamate => L-Glutamate. N-Formimino-L-glutamate + H2O <=> L-Glutamate + Formamide (R02285, EC 3.5.3.8). Catalysed by formiminoglutamase: hutG (K3G25_11230).

[Modules complete in this genome]
- Histidine biosynthesis, PRPP => histidine (M00026)
- Histidine degradation, histidine => N-formiminoglutamate => glutamate (M00045)
